283734.2283 (emmamglass/PATHGENN): Starch and sucrose metabolism
Organism: Staphylococcus pseudintermedius
13 reactions and 15 genes.
The model file names no subsystems; reactions are grouped by the subsystem or pathway that their identifiers have in BiGG, VMH, KEGG or MetaCyc, so a group may be only a fragment of its pathway.
The model names genes by KEGG entries, such as sdt:SPSE_2377. These are probably homologs, not this organism's own genes.

reaction | equation | compartment | EC | gene rule | PMID
Protein-N(pai)-phosphohistidine:sugar N(pai)-phosphotransferase | Maltose + Protein N-pros-phosphohistidine <=> maltose-6-phosphate + Protein histidine | cytosol | 2.7.1.69 | sdt:SPSE_2377 or ssd:SPSINT_1134 or sdt:SPSE_2216 | -
Maltose-6'-phosphate 6-phosphoglucohydrolase | H2O + maltose-6-phosphate <=> ALPHA-D-GLUCOSE + 6-O-phosphonato-alpha-D-glucopyranose | cytosol | 3.2.1.122 | ssd:SPSINT_0094 | -
maltose glucohydrolase | H2O + Maltose <=> 2 ALPHA-D-GLUCOSE | cytosol | 3.2.1.20 | lan:Lacal_0669 or ssd:SPSINT_2377 or dco:SAMEA4475696_1400 | -
R06088 | H2O + Sucrose <=> ALPHA-D-GLUCOSE + FRUCTOSE | cytosol | 3.2.1.20, 3.2.1.26, 3.2.1.48 | lan:Lacal_0669 or ssd:SPSINT_2377 or dco:SAMEA4475696_1400 or ssd:SPSINT_1705 | -
Alpha,Alpha-Trehalose-6-Phosphate Phosphoglucohydrolase | H2O + Trehalose 6-phosphate <=> ALPHA-D-GLUCOSE + 6-O-phosphonato-alpha-D-glucopyranose | cytosol | 3.2.1.122 | ssd:SPSINT_0094 or sdt:SPSE_2341 | -
Hexokinase | FRUCTOSE + ATP <=> ADP + H+ + 6-O-phosphonato-beta-D-fructofuranose | cytosol | 2.7.1.1, 2.7.1.4 | ssd:SPSINT_1704 | -
R06212 | Sucrose + Protein N-pros-phosphohistidine <=> 6-Phosphosucrose + Protein histidine | cytosol | 2.7.1.69 | sdt:SPSE_0429 | -
Beta-Fructofuranosidase | H2O + 6-Phosphosucrose <=> D-glucose-6-phosphate + D-Fructose | cytosol | 3.2.1.26 | ssd:SPSINT_1705 | -
rxn11965 | TRHL + Protein N-pros-phosphohistidine <=> Trehalose 6-phosphate + Protein histidine | cytosol | 2.7.1.69 | ssd:SPSINT_1134 or ssd:SPSINT_0136 | -
D-Glucoside glucohydrolase | D-Glucoside + H2O <=> ROH + D-Glucose | cytosol | 3.2.1.21 | mfol:DXT68_14260 | -
Cellobiose Glucohydrolase | CELB + H2O <=> 2 beta-D-Glucose | cytosol | 3.2.1.21 | mfol:DXT68_14260 | -
UDP glucuronic epimerase | UDPglucuronate <=> UDPgalacturonate | cytosol | 5.1.3.6 | deo:CAY53_10930 | -
beta-D-Glucose 1-phosphate 1,6-phosphomutase | beta-D-Glucose 1-phosphate <=> beta-D-Glucose 6-phosphate | cytosol | 5.4.2.6 | seon:BWZ22_01130 | -

Genes: sdt:SPSE_2377, ssd:SPSINT_1134, sdt:SPSE_2216, mfol:DXT68_14260, ssd:SPSINT_1704, deo:CAY53_10930, sdt:SPSE_0429, ssd:SPSINT_0136, lan:Lacal_0669, ssd:SPSINT_2377, dco:SAMEA4475696_1400, ssd:SPSINT_1705, ssd:SPSINT_0094, sdt:SPSE_2341, seon:BWZ22_01130